Biotin metabolism in Acaryochloris marina (strain MBIC 11017)
Subsystem of Path2Models BMID000000140669, a genome-scale metabolic model of Acaryochloris marina (strain MBIC 11017). It holds 16 reactions and 13 genes.
The model assigns no subsystems; reactions are grouped by the KEGG pathway of their KEGG reaction, so a group may be only a fragment of its pathway. Arrows are two-way because the pipeline did not curate directions.

reaction | equation | compartment | EC | gene rule | PMID
MNXR48741_i: Biotinyl-5'-AMP:apo-[carboxylase] ligase (AMP-forming) | H(+) + AMP + Holo-[carboxylase] ⇌ biotinyl-5'-AMP + Apo-[carboxylase] | intracellular | 6.3.4.10, 6.3.4.11, 6.3.4.15, 6.3.4.9 | AM1_0625 | -
MNXR934_i: biotin:CoA ligase (AMP-forming) | H(+) + ATP + biotin ⇌ diphosphate(3-) + biotinyl-5'-AMP | intracellular | 6.2.1.11, 6.3.4.10, 6.3.4.11, 6.3.4.15, 6.3.4.9 | AM1_0625 | -
MNXR1141_i: 6-Carboxyhyxanoate:CoA ligase (AMP-forming) | diphosphate(3-) + AMP + pimeloyl-CoA(5-) ⇌ CoA + pimelate(2-) + ATP | intracellular | 6.2.1.14 | MetaCyc_GCZJ_2285_MONOMER | -
MNXR59220_i: dethiobiotin:sulfur sulfurtransferase | 2 H(+) + dethiobiotin(1-) + 2 S-adenosyl-L-methionine + 2 e(-) + a sulfur acceptor ⇌ biotin + 2 5'-deoxyadenosine + 2 L-methionine zwitterion | intracellular | 2.8.1.6 | AM1_1733 | -
MNXR1455_i: 7,8-Diaminononanoate:carbon-dioxide cyclo-ligase | 3 H(+) + dethiobiotin(1-) + ADP + phosphate ⇌ 7,8-diaminononanoate cation + CO(2) + ATP | intracellular | 6.3.3.3 | AM1_2626 or MetaCyc_GCZJ_2616_MONOMER | -
MNXR733_i: 6-Carboxyhexanoyl-CoA:L-alanine C-carboxyhexanoyltransferase (decarboxylating) | H(+) + L-alanine zwitterion + pimeloyl-CoA(5-) ⇌ 8-amino-7-oxononanoic acid zwitterion + CoA + CO(2) | intracellular | 2.3.1.47 | AM1_2296 or MetaCyc_GCZJ_2285_MONOMER | -
MNXR61376_i: RXN-11484.c | 8-amino-7-oxononanoic acid zwitterion + CO(2) + holo-[acyl-carrier protein] ⇌ Pimelyl-[acyl-carrier protein] + L-alanine zwitterion | intracellular | 2.3.1.47 | AM1_2296 | -
MNXR700_i: S-Adenosyl-L-methionine:8-amino-7-oxononanoate aminotransferase | 8-amino-7-oxononanoic acid zwitterion + S-adenosyl-L-methionine ⇌ 7,8-diaminononanoate cation + S-adenosyl-4-methylthio-2-oxobutanoate | intracellular | 2.6.1.62 | MetaCyc_GCZJ_1724_MONOMER | -
MNXR61371_i: glutaryl-[acp]-methyl-ester:malonyl-[acyl-carrier protein] C-acyltransferase (decarboxylating) | CO(2) + holo-[acyl-carrier protein] + 3-Ketopimeloyl-[acp] methyl ester ⇌ carboxyacetyl-[acyl-carrier protein] + Glutaryl-[acp] methyl ester | intracellular | 2.3.1.179, 2.3.1.41 | AM1_1078 or AM1_5522 | -
MNXR61370_i: glutaryl-[acp]-methyl-ester:NADP+ oxidoreductase | H(+) + NADPH + Enoylglutaryl-[acp] methyl ester ⇌ NADP(+) + Glutaryl-[acp] methyl ester | intracellular | 1.3.1.10 | AM1_3154 | -
MNXR61368_i: 3-hydroxyglutaryl-[acp]-methyl-ester:NADP+ oxidoreductase | H(+) + NADPH + 3-Ketoglutaryl-[acp] methyl ester ⇌ NADP(+) + 3-Hydroxyglutaryl-[acp] methyl ester | intracellular | 1.1.1.100 | AM1_5632 or AM1_6143 | -
MNXR61369_i: 3-hydroxyglutaryl-[acp]-methyl-ester hydro-lyase | H2O + Enoylglutaryl-[acp] methyl ester ⇌ 3-Hydroxyglutaryl-[acp] methyl ester | intracellular | 4.2.1.59 | AM1_0584 | -
MNXR61372_i: 3-hydroxypimeloyl-[acp]-methyl-ester:NADP+ oxidoreductase | H(+) + NADPH + 3-Ketopimeloyl-[acp] methyl ester ⇌ NADP(+) + 3-Hydroxypimeloyl-[acp] methyl ester | intracellular | 1.1.1.100 | AM1_5632 or AM1_6143 | -
MNXR61373_i: 3-hydroxypimeloyl-[acp]-methyl-ester hydro-lyase | H2O + Enoylpimeloyl-[acp] methyl ester ⇌ 3-Hydroxypimeloyl-[acp] methyl ester | intracellular | 4.2.1.59 | AM1_0584 | -
MNXR61374_i: pimelyl-[acyl-carrier protein]-methyl-ester:NADP+ oxidoreductase | H(+) + NADPH + Enoylpimeloyl-[acp] methyl ester ⇌ Pimelyl-[acyl-carrier protein] methyl ester + NADP(+) | intracellular | 1.3.1.10 | AM1_3154 | -
MNXR61367_i: malonyl-[acyl-carrier protein]-methyl-ester:malonyl-[acyl-carrier protein] C-acyltransferase | CO(2) + holo-[acyl-carrier protein] + 3-Ketoglutaryl-[acp] methyl ester ⇌ carboxyacetyl-[acyl-carrier protein] + Malonyl-[acp] methyl ester | intracellular | 2.3.1.179, 2.3.1.41 | AM1_1078 or AM1_5522 | -